anaerobic energy metabolism (invertebrates, cytosol) in an organism or community that the file does not name
Subsystem of filtered-Reactions.tbl (DriesClose/Validation-PaRMMoSaHN), a genome-scale metabolic model of an organism or community that the file does not name. It holds 16 reactions and 4 genes.

1. ATP:pyruvate 2-O-phosphotransferase, EC 2.7.1.40
   H+ + ADP + Phosphoenolpyruvate -> Pyruvate + ATP  (cytosol)
   Genes: BPNJPA_08920

2. L-Aspartate:2-oxoglutarate aminotransferase, EC 2.6.1.1
   2-Oxoglutarate + L-Aspartate <-> L-Glutamate + Oxaloacetate  (cytosol)
   Genes: BPNJPA_14310

3. L-Phenylalanine:2-oxoglutarate aminotransferase, EC 2.6.1.1, 2.6.1.57, 2.6.1.27
   2-Oxoglutarate + L-Phenylalanine <-> L-Glutamate + Phenylpyruvate  (cytosol)
   Genes: BPNJPA_09290 or BPNJPA_14310

4. L-Tyrosine:2-oxoglutarate aminotransferase, EC 2.6.1.1
   2-Oxoglutarate + L-Tyrosine <-> L-Glutamate + p-hydroxyphenylpyruvate  (cytosol)
   Genes: BPNJPA_09290 or BPNJPA_14310

5. L-Cysteine:2-oxoglutarate aminotransferase, EC 2.6.1.1
   2-Oxoglutarate + L-Cysteine <-> L-Glutamate + Mercaptopyruvate  (cytosol)
   Genes: BPNJPA_14310

6. L-Cysteate:2-oxoglutarate aminotransferase, EC 2.6.1.1
   2-Oxoglutarate + L-Cysteate <-> L-Glutamate + 3-Sulfopyruvate  (cytosol)
   Genes: BPNJPA_14310

7. 3-Sulfino-L-alanine:2-oxoglutarate aminotransferase, EC 2.6.1.1
   2-Oxoglutarate + 3-Sulfinoalanine <-> L-Glutamate + 3-Sulfinopyruvate  (cytosol)
   Genes: BPNJPA_14310

8. L-erythro-4-Hydroxyglutamate:2-oxoglutarate aminotransferase, EC 2.6.1.1
   2-Oxoglutarate + (2S,4R)-2-amino-4-hydroxypentanedioate <-> L-Glutamate + (2R)-2-hydroxy-4-oxopentanedioate  (cytosol)
   Genes: BPNJPA_14310

9. alanine racemase, EC 5.1.1.10, 5.1.1.1
   L-Alanine <-> D-Alanine  (cytosol)
   Genes: BPNJPA_09070

10. GTP:pyruvate 2-O-phosphotransferase, EC 2.7.1.40
   H+ + Phosphoenolpyruvate + GDP -> Pyruvate + GTP  (cytosol)
   Genes: BPNJPA_08920

11. CTP:pyruvate 2-O-phosphotransferase, EC 2.7.1.40
   H+ + Phosphoenolpyruvate + CDP -> Pyruvate + CTP  (cytosol)
   Genes: BPNJPA_08920

12. UTP:pyruvate 2-O-phosphotransferase, EC 2.7.1.40
   H+ + UDP + Phosphoenolpyruvate -> Pyruvate + UTP  (cytosol)
   Genes: BPNJPA_08920

13. ITP:pyruvate 2-O-phosphotransferase, EC 2.7.1.40
   H+ + Phosphoenolpyruvate + IDP -> Pyruvate + ITP  (cytosol)
   Genes: BPNJPA_08920

14. dATP:pyruvate 2-O-phosphotransferase, EC 2.7.1.40
   H+ + Phosphoenolpyruvate + dADP -> Pyruvate + dATP  (cytosol)
   Genes: BPNJPA_08920

15. dGTP:pyruvate 2-O-phosphotransferase, EC 2.7.1.40
   H+ + Phosphoenolpyruvate + dGDP -> Pyruvate + dGTP  (cytosol)
   Genes: BPNJPA_08920

16. NTP:pyruvate O2-phosphotransferase, EC 2.7.1.40
   H+ + Phosphoenolpyruvate + NDP -> Pyruvate + NTP  (cytosol)
   Genes: BPNJPA_08920